Cardiolipin Biosynthesis CL(12:0/17:0/18:2(9Z,11Z)/i-20:0) (SMP0190925)

Organism: Homo sapiens
Category: Metabolite Pathway / Metabolic

Description:
Cardiolipin (CL) is an important component of the inner mitochondrial membrane where it constitutes about 20% of the total lipid composition. It is essential for the optimal function of numerous enzymes that are involved in mitochondrial energy metabolism (Wikipedia). Cardiolipin biosynthesis occurs mainly in the mitochondria, but there also exists an alternative synthesis route for CDP-diacylglycerol that takes place in the endoplasmic reticulum. This second route may supplement this pathway. All membrane-localized enzymes are coloured dark green in the image. First, dihydroxyacetone phosphate (or glycerone phosphate) from glycolysis is used by the cytosolic enzyme glycerol-3-phosphate dehydrogenase [NAD(+)] to synthesize sn-glycerol 3-phosphate. Second, the mitochondrial outer membrane enzyme glycerol-3-phosphate acyltransferase esterifies an acyl-group to the sn-1 position of sn-glycerol 3-phosphate to form 1-acyl-sn-glycerol 3-phosphate (lysophosphatidic acid or LPA). Third, the enzyme 1-acyl-sn-glycerol-3-phosphate acyltransferase converts LPA into phosphatidic acid (PA or 1,2-diacyl-sn-glycerol 3-phosphate) by esterifying an acyl-group to the sn-2 position of the glycerol backbone. PA is then transferred to the inner mitochondrial membrane to continue cardiolipin synthesis. Fourth, magnesium-dependent phosphatidate cytidylyltransferase catalyzes the conversion of PA into CDP-diacylglycerol. Fifth, CDP-diacylglycerol--glycerol-3-phosphate 3-phosphatidyltransferase synthesizes phosphatidylglycerophosphate (PGP). Sixth, phosphatidylglycerophosphatase and protein-tyrosine phosphatase dephosphorylates PGP to form phosphatidylglycerol (PG). Last, cardiolipin synthase catalyzes the synthesis of cardiolipin by transferring a phosphatidyl group from a second CDP-diacylglycerol to PG. It requires a divalent metal cation cofactor.

Reactions among these elements:
1. Dihydroxyacetone phosphate + NADH => Glycerol 3-phosphate + NAD; catalyst: Glycerol-3-phosphate dehydrogenase [NAD(+)], cytoplasmic (GPD1)
2. Lauroyl-CoA + Glycerol 3-phosphate => Coenzyme A + LysoPA(12:0/0:0); catalyst: Glycerol-3-phosphate acyltransferase (GPAM), glycerol-3-phosphate acyltransferase

Proteins:
Glycerol-3-phosphate dehydrogenase [NAD(+)], cytoplasmic (GPD1, P21695); 1-Acyl-sn-glycerol-3-phosphate acyltransferase epsilon (AGPAT5, Q9NUQ2); Phosphatidate cytidylyltransferase 2 (CDS2, O95674); CDP-diacylglycerol--glycerol-3-phosphate 3-phosphatidyltransferase, mitochondrial (PGS1, Q32NB8); Phosphatidylglycerophosphatase and protein-tyrosine phosphatase 1 (PTPMT1, Q8WUK0); Cardiolipin synthase (CRLS1, Q9UJA2); Glycerol-3-phosphate acyltransferase

Genes in the diagram:
GPAM

Metabolites:
CDP-DG(18:2(9Z,11Z)/i-20:0); Coenzyme A; Cytidine monophosphate; Cytidine triphosphate; Dihydroxyacetone phosphate; Glycerol 3-phosphate; Heptadecanoyl-CoA; Hydrogen Ion; Lauroyl-CoA; LysoPA(12:0/0:0); NAD; NADH; PG(16:0/16:0); Phosphate; Pyrophosphate; Water

References:
PMID 16678169, PMID 21173190, PMID 22409430, PMID 18238778, PMID 16460752, PMID 24549054, PMID 7772607, PMID 14702039, PMID 17974005